Cardiolipin Biosynthesis CL(10:0/16:1(9Z)/23:1(11Z)/23:1(11Z)) (PW005611)

Organism: Saccharomyces cerevisiae S288C
Source: YMDB

Proteins
Probable 1-acyl-sn-glycerol-3-phosphate acyltransferase (SLC1, YDL052C, P33333); Glycerol-3-phosphate O-acyltransferase 1 (GPT1, YBL011W, P32784); Glycerol-3-phosphate O-acyltransferase 2 (GPT2, YKR067W, P36148); Lysophospholipid acyltransferase (ALE1, YOR175C, Q08548); CDP-diacylglycerol--glycerol-3-phosphate 3-phosphatidyltransferase (PGS1, YCL004W, P25578); Phosphatidate cytidylyltransferase (CDS1, YBR029C, P38221); Cardiolipin synthase (CRD1, YDL142C, Q07560); Lipase 5 (TGL5, YOR081C, Q12043); Lipase 4 (TGL4, YKR089C, P36165); Phosphatidylglycerophosphatase GEP4, mitochondrial (GEP4, YHR100C, P38812); Taz1p (N1NWI7); Cld1p (N1P9W4); Mitochondrial distribution and morphology protein 35 (MDM35, YKL053C-A, O60200); Mitochondrial distribution and morphology protein 10 (MDM10, YAL010C, P18409); Maintenance of mitochondrial morphology protein 1 (MMM1, YLL006W, P41800); Mitochondrial distribution and morphology protein 34 (MDM34, YGL219C, P53083); Phosphatidate cytidylyltransferase, mitochondrial (TAM41, YGR046W, P53230); Protein UPS1, mitochondrial (UPS1, YLR193C, Q05776); Lysophosphatidic acid:oleoyl-CoA acyltransferase 1 (LOA1, YPR139C, Q06508); Mitochondrial distribution and morphology protein 12 (MDM12, YOL009C, Q92328)

Metabolites
Coenzyme A; Glycerol 3-phosphate; Pyrophosphate; LPA(16:0/0:0); Cytidine triphosphate; Palmityl-CoA; Dihydroxyacetone phosphate; Cytidine monophosphate; NADPH; NADP; hexadec-2-enoyl-CoA; palmitoyl-CoA; hydron; water; phosphate; PA(16:0/16:1(9Z)); CL(10:0/16:1(9Z)/23:1(11Z)/23:1(11Z)); 1-MLCL(0:0/16:0/16:0/16:0); 2-MLCL(16:0/16:0/16:0/0:0); CDP-DG(10:0/16:1(9Z)); CDP-DG(23:1(11Z)/23:1(11Z)); PA(10:0/16:1(9Z)); PGP(16:0/16:0); PG(16:0/16:0); Glycerone phosphate

Reactions of these enzymes among the pathway's metabolites
1. PA(10:0/16:1(9Z)) + Hydrogen Ion + Cytidine triphosphate => Pyrophosphate + CDP-DG(10:0/16:1(9Z)); enzyme: Phosphatidate cytidylyltransferase (CDS1), Phosphatidate cytidylyltransferase, mitochondrial (TAM41)
2. CDP-DG(10:0/16:1(9Z)) + Glycerol 3-phosphate => PGP(16:0/16:0) + Hydrogen Ion + Cytidine monophosphate; enzyme: CDP-diacylglycerol--glycerol-3-phosphate 3-phosphatidyltransferase (PGS1)
3. PGP(16:0/16:0) + water => phosphate + PG(16:0/16:0); enzyme: Phosphatidylglycerophosphatase GEP4, mitochondrial (GEP4)
4. PG(16:0/16:0) + CDP-DG(23:1(11Z)/23:1(11Z)) => Cytidine monophosphate + Hydrogen Ion + CL(10:0/16:1(9Z)/23:1(11Z)/23:1(11Z)); enzyme: Cardiolipin synthase (CRD1)
5. CL(10:0/16:1(9Z)/23:1(11Z)/23:1(11Z)) => 1-MLCL(0:0/16:0/16:0/16:0); enzyme: Cld1p (N1P9W4)
6. 2-MLCL(16:0/16:0/16:0/0:0) => CL(10:0/16:1(9Z)/23:1(11Z)/23:1(11Z)); enzyme: Taz1p (N1NWI7)